One subsystem of AGORA2 Enterococcus faecium VAN 332, a genome-scale metabolic model of Enterococcus faecium VAN 332, version 2.01: 5 reactions and 5 genes.

1. glutamate racemase, EC 5.1.1.3
   D-Glutamate <=> L-glutamate  (cytosol)
   Genes: 1157468.3.1845.peg
   MetaNetX MNXR31606

2. L-Alanine Transaminase, EC 2.6.1.2
   2-Oxoglutarate + L-alanine <=> L-glutamate + Pyruvate  (cytosol)
   Genes: 1157468.3.1957.peg
   Rhea 19456; KEGG R00258; MetaNetX MNXR95698

3. Glutamine Synthetase, EC 6.3.1.2
   ATP + L-glutamate + Ammonium => ADP + L-glutamine + H+ + phosphate  (cytosol)
   Genes: 1157468.3.2409_18.peg
   Rhea 16172; KEGG R00253; MetaNetX MNXR100024

4. glutaminase, EC 1.4.1.13, 1.4.7.1, 3.5.1.2, 3.5.1.38, 4.3.3.6, 6.3.4.2, 6.3.5.2, 6.3.5.4, 6.3.5.5
   L-glutamine + H2O => L-glutamate + Ammonium  (cytosol)
   Genes: 1157468.3.1674.peg
   Rhea 15892; KEGG R00256; MetaNetX MNXR100030

5. glutamate dehydrogenase (NADP), EC 1.4.1.4
   L-glutamate + H2O + NADP+ <=> 2-Oxoglutarate + H+ + NADPH + Ammonium  (cytosol)
   Genes: 1157468.3.1394_8.peg
   MetaNetX MNXR82980

Genes: 1157468.3.1957.peg, 1157468.3.2409_18.peg, 1157468.3.1394_8.peg, 1157468.3.1674.peg, 1157468.3.1845.peg

Subsystem: Glutamate metabolism